Pathway: Biosynthesis of secondary metabolites - Peromyscus maniculatus bairdii (prairie deer mouse) (part 1 of 2)
KEGG pathway pmav01110
Organism: Peromyscus maniculatus bairdii (prairie deer mouse) (Eukaryotes > Animals > Mammals > Rodents)
Genes are placed on KEGG's reference pathway by orthology. The organism may not use every step.
Only part of this genome's gene assignments is listed here.
Class: Pathway map

Heme biosynthesis, animals and fungi, glycine => heme (module M00868, complete in this genome):
(1) Glycine <=> 5-Aminolevulinate. Succinyl-CoA + Glycine <=> 5-Aminolevulinate + CoA + CO2 (R00830, EC 2.3.1.37). Catalysed by 5-aminolevulinate synthase: Alas2 (102903686), Alas1 (102908305).
(2) 5-Aminolevulinate <=> Porphobilinogen. 2 5-Aminolevulinate <=> Porphobilinogen + 2 H2O (R00036, EC 4.2.1.24). Catalysed by porphobilinogen synthase: Alad (102919390).
(3) Porphobilinogen <=> Hydroxymethylbilane. 4 Porphobilinogen + H2O <=> Hydroxymethylbilane + 4 Ammonia (R00084, EC 2.5.1.61). Catalysed by hydroxymethylbilane synthase: Hmbs (102913872).
(4) Hydroxymethylbilane <=> Uroporphyrinogen III. Hydroxymethylbilane <=> Uroporphyrinogen III + H2O (R03165, EC 4.2.1.75). Catalysed by uroporphyrinogen-III synthase: Uros (102903086).
(5) Uroporphyrinogen III <=> Coproporphyrinogen III. Uroporphyrinogen III <=> Coproporphyrinogen III + 4 CO2 (R03197, EC 4.1.1.37). Catalysed by uroporphyrinogen decarboxylase: Urod (102918187).
(6) Coproporphyrinogen III <=> Protoporphyrinogen IX. Coproporphyrinogen III + Oxygen <=> Protoporphyrinogen IX + 2 CO2 + 2 H2O (R03220, EC 1.3.3.3). Catalysed by coproporphyrinogen III oxidase: Cpox (102919877).
(7) Protoporphyrinogen IX <=> Protoporphyrin. Protoporphyrinogen IX + 3 Oxygen <=> Protoporphyrin + 3 Hydrogen peroxide (R03222, EC 1.3.3.4). Catalysed by protoporphyrinogen/coproporphyrinogen III oxidase: Ppox (102918309).
(8) Protoporphyrin <=> Heme. Protoporphyrin + Fe2+ <=> Heme + 2 H+ (R00310, EC 4.98.1.1). Catalysed by protoporphyrin/coproporphyrin ferrochelatase: Fech (102928438).

C10-C20 isoprenoid biosynthesis, non-plant eukaryotes (module M00367, complete in this genome):
(1) Dimethylallyl diphosphate + Isopentenyl diphosphate <=> Geranyl diphosphate. Dimethylallyl diphosphate + Isopentenyl diphosphate <=> Diphosphate + Geranyl diphosphate (R01658, EC 2.5.1.1). Catalysed by farnesyl diphosphate synthase: Fdps (102923483); geranylgeranyl diphosphate synthase, type III: Ggps1 (102917251).
(2) Geranyl diphosphate + Isopentenyl diphosphate <=> trans,trans-Farnesyl diphosphate. Geranyl diphosphate + Isopentenyl diphosphate <=> Diphosphate + trans,trans-Farnesyl diphosphate (R02003, EC 2.5.1.10). Catalysed by farnesyl diphosphate synthase: Fdps; geranylgeranyl diphosphate synthase, type III: Ggps1.
(3) trans,trans-Farnesyl diphosphate + Isopentenyl diphosphate <=> Geranylgeranyl diphosphate. trans,trans-Farnesyl diphosphate + Isopentenyl diphosphate <=> Diphosphate + Geranylgeranyl diphosphate (R02061, EC 2.5.1.29). Catalysed by geranylgeranyl diphosphate synthase, type III: Ggps1.

Ergocalciferol biosynthesis, FPP => ergosterol/ergocalciferol (module M00102, partly present):
(1) trans,trans-Farnesyl diphosphate <=> Presqualene diphosphate. 2 trans,trans-Farnesyl diphosphate <=> Diphosphate + Presqualene diphosphate (R00702, EC 2.5.1.21). Catalysed by farnesyl-diphosphate farnesyltransferase: Fdft1 (102906983).
(2) Presqualene diphosphate <=> Squalene. Presqualene diphosphate + NADPH + H+ <=> Diphosphate + Squalene + NADP+ (R02872, EC 2.5.1.21). Catalysed by farnesyl-diphosphate farnesyltransferase: Fdft1.
(3) Squalene <=> (S)-2,3-Epoxysqualene. Squalene + Oxygen + [Reduced NADPH---hemoprotein reductase] <=> (S)-2,3-Epoxysqualene + [Oxidized NADPH---hemoprotein reductase] + H2O (R02874, EC 1.14.14.17). Catalysed by squalene monooxygenase: Sqle (102905937).
(4) (S)-2,3-Epoxysqualene <=> Lanosterol (R03199, EC 5.4.99.7). Catalysed by lanosterol synthase: Lss (102905950).
(5) Lanosterol <=> 4,4-Dimethyl-5alpha-cholesta-8,14,24-trien-3beta-ol. Lanosterol + 3 [Reduced NADPH---hemoprotein reductase] + 3 Oxygen <=> 4,4-Dimethyl-5alpha-cholesta-8,14,24-trien-3beta-ol + Formate + 3 [Oxidized NADPH---hemoprotein reductase] + 4 H2O (R05640, EC 1.14.14.154). Catalysed by sterol 14alpha-demethylase: Cyp51a1 (102910060).
(6) 4,4-Dimethyl-5alpha-cholesta-8,14,24-trien-3beta-ol <=> 14-Demethyllanosterol. 14-Demethyllanosterol + NADP+ <=> 4,4-Dimethyl-5alpha-cholesta-8,14,24-trien-3beta-ol + NADPH + H+ (R05639, EC 1.3.1.70). Catalysed by Delta14-sterol reductase: Tm7sf2 (102921751); Delta14-sterol reductase (lamin-B receptor): Lbr (102927753).
(7) 14-Demethyllanosterol <=> 4alpha-Methylzymosterol-4-carboxylate. 14-Demethyllanosterol + 6 Ferrocytochrome b5 + 3 Oxygen + 6 H+ <=> 4alpha-Methylzymosterol-4-carboxylate + 6 Ferricytochrome b5 + 4 H2O (R07509, EC 1.14.18.9). Catalysed by methylsterol monooxygenase: Msmo1 (102928157).
(8) 4alpha-Methylzymosterol-4-carboxylate <=> 3-Keto-4-methylzymosterol. 4alpha-Methylzymosterol-4-carboxylate + NADP+ <=> 3-Keto-4-methylzymosterol + NADPH + H+ + CO2 (R07494, EC 1.1.1.170). Catalysed by sterol-4alpha-carboxylate 3-dehydrogenase (decarboxylating): Nsdhl (102920006).
(9) 3-Keto-4-methylzymosterol <=> 4alpha-Methylzymosterol. 3-Keto-4-methylzymosterol + NADPH + H+ <=> 4alpha-Methylzymosterol + NADP+ (R07495, EC 1.1.1.270). Catalysed by 17beta-estradiol 17-dehydrogenase / 3beta-hydroxysteroid 3-dehydrogenase: Hsd17b7 (102915438).
(10) 4alpha-Methylzymosterol <=> 4alpha-Carboxy-5alpha-cholesta-8,24-dien-3beta-ol. 4alpha-Methylzymosterol + 6 Ferrocytochrome b5 + 3 Oxygen + 6 H+ <=> 4alpha-Carboxy-5alpha-cholesta-8,24-dien-3beta-ol + 6 Ferricytochrome b5 + 4 H2O (R12403, EC 1.14.18.9). Catalysed by methylsterol monooxygenase: Msmo1.
(11) 4alpha-Carboxy-5alpha-cholesta-8,24-dien-3beta-ol <=> Zymosterone. 4alpha-Carboxy-5alpha-cholesta-8,24-dien-3beta-ol + NADP+ <=> Zymosterone + NADPH + H+ + CO2 (R12404, EC 1.1.1.170). Catalysed by sterol-4alpha-carboxylate 3-dehydrogenase (decarboxylating): Nsdhl.
(12) Zymosterone <=> Zymosterol. Zymosterone + NADPH + H+ <=> Zymosterol + NADP+ (R12405, EC 1.1.1.270). Catalysed by 17beta-estradiol 17-dehydrogenase / 3beta-hydroxysteroid 3-dehydrogenase: Hsd17b7.
(13) Zymosterol <=> Fecosterol. Reaction R04427.
(14) Fecosterol => Episterol. Reaction R07497.
(15) Episterol <=> 5-Dehydroepisterol. Episterol + 2 Ferrocytochrome b5 + Oxygen + 2 H+ <=> 5-Dehydroepisterol + 2 Ferricytochrome b5 + 2 H2O (R07491, EC 1.14.19.20). Catalysed by Delta7-sterol 5-desaturase: Sc5d (102919399).
(16) 5-Dehydroepisterol <=> Ergosta-5,7,22,24(28)-tetraen-3beta-ol. Reaction R07506.
(17) Ergosta-5,7,22,24(28)-tetraen-3beta-ol <=> Ergosterol. Reaction R05641.
(18) Ergosterol => Vitamin D2. Ergosterol + hn <=> Vitamin D2 (R03677). Non-enzymatic.

Photorespiration (module M00532, partly present):
(1) D-Ribulose 1,5-bisphosphate <=> 2-Phosphoglycolate + 3-Phospho-D-glycerate. Reaction R03140.
(2) 2-Phosphoglycolate <=> Glycolate. 2-Phosphoglycolate + H2O <=> Glycolate + Orthophosphate (R01334, EC 3.1.3.18). Catalysed by phosphoglycolate phosphatase: Pgp (102903908).
(3) Glycolate + Oxygen <=> Glyoxylate + Hydrogen peroxide (R00475, EC 1.1.3.15). Catalysed by (S)-2-hydroxy-acid oxidase: Hao1 (102922787), 143273932.
(4) Hydrogen peroxide <=> Oxygen. 2 Hydrogen peroxide <=> Oxygen + 2 H2O (R00009, EC 1.11.1.6). Catalysed by catalase: Cat (102906934).
(5) From the product of step 3: Glyoxylate + L-Glutamate <=> 2-Oxoglutarate + Glycine. Glycine + 2-Oxoglutarate <=> Glyoxylate + L-Glutamate (R00372, EC 2.6.1.44). Catalysed by alanine-glyoxylate transaminase / (R)-3-amino-2-methylpropionate-pyruvate transaminase: Agxt2 (102916878); alanine-glyoxylate transaminase / serine-glyoxylate transaminase / serine-pyruvate transaminase: Agxt (102920970).
* Alternative to step 5: Glyoxylate => Glycine. L-Alanine + Glyoxylate <=> Pyruvate + Glycine (R00369, EC 2.6.1.44). Catalysed by alanine-glyoxylate transaminase / (R)-3-amino-2-methylpropionate-pyruvate transaminase: Agxt2; alanine-glyoxylate transaminase / serine-glyoxylate transaminase / serine-pyruvate transaminase: Agxt.
(6) Glycine <=> L-Serine. 5,10-Methylenetetrahydrofolate + Glycine + H2O <=> Tetrahydrofolate + L-Serine (R00945, EC 2.1.2.1). Catalysed by glycine hydroxymethyltransferase: Shmt1 (102912836), Shmt2 (102920590).
(7) L-Serine + Glyoxylate <=> Hydroxypyruvate + Glycine (R00588, EC 2.6.1.45). Catalysed by alanine-glyoxylate transaminase / serine-glyoxylate transaminase / serine-pyruvate transaminase: Agxt.
(8) Hydroxypyruvate <=> D-Glycerate. D-Glycerate + NAD+ <=> Hydroxypyruvate + NADH + H+ (R01388, EC 1.1.1.81). Catalysed by glyoxylate/hydroxypyruvate reductase: Grhpr (102927143). Alternatively: D-Glycerate + NADP+ <=> Hydroxypyruvate + NADPH + H+ (R01392, EC 1.1.1.79, 1.1.1.81). Catalysed by glyoxylate/hydroxypyruvate reductase: Grhpr.
(9) D-Glycerate <=> 3-Phospho-D-glycerate. Reaction R01514.
(10) From the product of step 7: Glycine <=> Ammonia. Glycine + Tetrahydrofolate + NAD+ <=> 5,10-Methylenetetrahydrofolate + Ammonia + CO2 + NADH + H+ (R01221, EC 1.4.1.27). Catalysed by dihydrolipoyl dehydrogenase: Dld (102917577); glycine cleavage system T protein (aminomethyltransferase): Amt (102922051); glycine cleavage system H protein: Gcsh (102921659).

C5 isoprenoid biosynthesis, mevalonate pathway (module M00095, partly present):
(1) Acetyl-CoA <=> Acetoacetyl-CoA. 2 Acetyl-CoA <=> CoA + Acetoacetyl-CoA (R00238, EC 2.3.1.16, 2.3.1.9). Catalysed by acetyl-CoA C-acetyltransferase: Acat1 (102925324); acetyl-CoA acyltransferase 2: Acaa2 (102912094); acetyl-CoA acyltransferase: Hadhb (102910524); acetyl-CoA acyltransferase 1: 102920646.
(2) Acetoacetyl-CoA + Acetyl-CoA <=> (S)-3-Hydroxy-3-methylglutaryl-CoA. (S)-3-Hydroxy-3-methylglutaryl-CoA + CoA <=> Acetyl-CoA + H2O + Acetoacetyl-CoA (R01978, EC 2.3.3.10). Catalysed by hydroxymethylglutaryl-CoA synthase: Hmgcs1 (102911739), Hmgcs2 (102919187).
(3) (S)-3-Hydroxy-3-methylglutaryl-CoA <=> (R)-Mevalonate. (R)-Mevalonate + CoA + 2 NADP+ <=> (S)-3-Hydroxy-3-methylglutaryl-CoA + 2 NADPH + 2 H+ (R02082, EC 1.1.1.34). Catalysed by hydroxymethylglutaryl-CoA reductase (NADPH): Hmgcr (102910586).
(4) (R)-Mevalonate <=> (R)-5-Phosphomevalonate. Reaction R02245.
(5) (R)-5-Phosphomevalonate <=> (R)-5-Diphosphomevalonate. ATP + (R)-5-Phosphomevalonate <=> ADP + (R)-5-Diphosphomevalonate (R03245, EC 2.7.4.2). Catalysed by phosphomevalonate kinase: Pmvk (102911373).
(6) (R)-5-Diphosphomevalonate <=> Isopentenyl diphosphate. ATP + (R)-5-Diphosphomevalonate <=> ADP + Orthophosphate + Isopentenyl diphosphate + CO2 (R01121, EC 4.1.1.33). Catalysed by diphosphomevalonate decarboxylase: Mvd (102924788).
(7) Isopentenyl diphosphate <=> Dimethylallyl diphosphate. Reaction R01123.

Ornithine-ammonia cycle (module M00978, partly present):
(1) Ammonia <=> L-Glutamine. ATP + L-Glutamate + Ammonia <=> ADP + Orthophosphate + L-Glutamine (R00253, EC 6.3.1.2). Catalysed by glutamine synthetase: Glul (102910566).
(2) L-Glutamine <=> Carbamoyl phosphate. 2 ATP + L-Glutamine + HCO3- + H2O <=> 2 ADP + Orthophosphate + L-Glutamate + Carbamoyl phosphate (R00575, EC 6.3.5.5). Catalysed by carbamoyl-phosphate synthase / aspartate carbamoyltransferase / dihydroorotase: Cad (102925768).
(3) Carbamoyl phosphate <=> L-Citrulline. Carbamoyl phosphate + L-Ornithine <=> Orthophosphate + L-Citrulline (R01398, EC 2.1.3.3). Catalysed by ornithine carbamoyltransferase: Otc (102914315).
(4) L-Citrulline <=> N-(L-Arginino)succinate. ATP + L-Citrulline + L-Aspartate <=> AMP + Diphosphate + N-(L-Arginino)succinate (R01954, EC 6.3.4.5). Catalysed by argininosuccinate synthase: Ass1 (102922389).
(5) N-(L-Arginino)succinate <=> L-Arginine. N-(L-Arginino)succinate <=> Fumarate + L-Arginine (R01086, EC 4.3.2.1). Catalysed by argininosuccinate lyase: Asl (102909643).
(6) L-Arginine <=> CO2 + Ammonia. Reaction R13308.

Glyoxylate cycle (module M00012, partly present):
(1) Acetyl-CoA + Oxaloacetate <=> Citrate. Citrate + CoA <=> Acetyl-CoA + H2O + Oxaloacetate (R00351, EC 2.3.3.1). Catalysed by citrate synthase: Cs (102920962).
(2) Citrate <=> cis-Aconitate. Citrate <=> cis-Aconitate + H2O (R01325, EC 4.2.1.3). Catalysed by aconitate hydratase: Aco2 (102906616), Aco1 (102916167).
(3) cis-Aconitate <=> Isocitrate. Isocitrate <=> cis-Aconitate + H2O (R01900, EC 4.2.1.3). Catalysed by aconitate hydratase: Aco2, Aco1.
(4) Isocitrate <=> Glyoxylate. Reaction R00479.
(5) Acetyl-CoA + Glyoxylate => (S)-Malate. Reaction R00472 or R00473 then R10612.
(6) (S)-Malate <=> Oxaloacetate. (S)-Malate + NAD+ <=> Oxaloacetate + NADH + H+ (R00342, EC 1.1.1.37). Catalysed by malate dehydrogenase: Mdh1 (102921306); malate dehydrogenase: Mdh2 (102914576).

Further reactions:
* Obtusifoliol <=> 4alpha-Methyl-5alpha-ergosta-8,14,24(28)-trien-3beta-ol. Obtusifoliol + 3 [Reduced NADPH---hemoprotein reductase] + 3 Oxygen <=> 4alpha-Methyl-5alpha-ergosta-8,14,24(28)-trien-3beta-ol + Formate + 3 [Oxidized NADPH---hemoprotein reductase] + 4 H2O (R05731, EC 1.14.14.154). Catalysed by sterol 14alpha-demethylase: Cyp51a1.
* 4alpha-Methyl-5alpha-ergosta-8,14,24(28)-trien-3beta-ol <=> 4alpha-Methylfecosterol. 4alpha-Methyl-5alpha-ergosta-8,14,24(28)-trien-3beta-ol + NADPH + H+ <=> 4alpha-Methylfecosterol + NADP+ (R07483, EC 1.3.1.70). Catalysed by Delta14-sterol reductase: Tm7sf2.
* 4alpha-Methylfecosterol <=> 24-Methylenelophenol (R07484, EC 5.3.3.5). Catalysed by cholestenol Delta-isomerase: Ebp (102918541).
* Delta7-Avenasterol <=> 5-Dehydroavenasterol. Delta7-Avenasterol + 2 Ferrocytochrome b5 + Oxygen + 2 H+ <=> 5-Dehydroavenasterol + 2 Ferricytochrome b5 + 2 H2O (R07486, EC 1.14.19.20). Catalysed by Delta7-sterol 5-desaturase: Sc5d.
* 5-Dehydroavenasterol <=> Isofucosterol (R07487, EC 1.3.1.21). Catalysed by 7-dehydrocholesterol reductase: Dhcr7 (102910008).
* Isofucosterol <=> beta-Sitosterol. Isofucosterol + NADPH + H+ <=> beta-Sitosterol + NADP+ (R07488, EC 1.3.1.-). Catalysed by Delta24-sterol reductase: Dhcr24 (102918907).
* 5-Dehydroepisterol <=> 24-Methylenecholesterol (R07492, EC 1.3.1.21). Catalysed by 7-dehydrocholesterol reductase: Dhcr7.
* 24-Methylenecholesterol <=> Campesterol. 24-Methylenecholesterol + NADPH + H+ <=> Campesterol + NADP+ (R07493, EC 1.3.1.-). Catalysed by Delta24-sterol reductase: Dhcr24.
* OPC8-CoA <=> trans-2-Enoyl-OPC8-CoA. OPC8-CoA + FAD <=> trans-2-Enoyl-OPC8-CoA + FADH2 (R07888, EC 1.3.3.6). Catalysed by acyl-CoA oxidase: Acox1 (102912524), Acox3 (102924658).
* 3-Oxo-OPC8-CoA <=> OPC6-CoA. OPC6-CoA + Acetyl-CoA <=> CoA + 3-Oxo-OPC8-CoA (R07891, EC 2.3.1.16). Catalysed by acetyl-CoA acyltransferase 1: 102920646.
* OPC6-CoA <=> trans-2-Enoyl-OPC6-CoA. OPC6-CoA + FAD <=> trans-2-Enoyl-OPC6-CoA + FADH2 (R07892, EC 1.3.3.6). Catalysed by acyl-CoA oxidase: Acox1, Acox3.
* 3-Oxo-OPC6-CoA <=> OPC4-CoA. OPC4-CoA + Acetyl-CoA <=> CoA + 3-Oxo-OPC6-CoA (R07895, EC 2.3.1.16). Catalysed by acetyl-CoA acyltransferase 1: 102920646.
* OPC4-CoA <=> trans-2-Enoyl-OPC4-CoA. OPC4-CoA + FAD <=> trans-2-Enoyl-OPC4-CoA + FADH2 (R07896, EC 1.3.3.6). Catalysed by acyl-CoA oxidase: Acox1, Acox3.
* 3-Oxo-OPC4-CoA <=> (+)-7-Isojasmonic acid CoA. (+)-7-Isojasmonic acid CoA + Acetyl-CoA <=> CoA + 3-Oxo-OPC4-CoA (R07899, EC 2.3.1.16). Catalysed by acetyl-CoA acyltransferase 1: 102920646.
* 3-Methyl-2-oxobutanoic acid <=> L-Valine. L-Valine + 2-Oxoglutarate <=> 3-Methyl-2-oxobutanoic acid + L-Glutamate (R01214, EC 2.6.1.42). Catalysed by branched-chain amino acid aminotransferase: Bcat1 (102913440), Bcat2 (102921044).
* (S)-3-Methyl-2-oxopentanoic acid <=> L-Isoleucine. L-Isoleucine + 2-Oxoglutarate <=> (S)-3-Methyl-2-oxopentanoic acid + L-Glutamate (R02199, EC 2.6.1.42). Catalysed by branched-chain amino acid aminotransferase: Bcat1, Bcat2.
* L-Glutamate <=> L-Glutamyl-tRNA(Glu). tRNA(Glu) + L-Glutamate + ATP <=> L-Glutamyl-tRNA(Glu) + Diphosphate + AMP (R05578, EC 6.1.1.17). Catalysed by glutamyl-tRNA synthetase: Ears2 (102928134); bifunctional glutamyl/prolyl-tRNA synthetase: Eprs1 (102911866).
* Riboflavin <=> FMN. ATP + Riboflavin <=> ADP + FMN (R00549, EC 2.7.1.26). Catalysed by riboflavin kinase: Rfk (102918548).
* FMN <=> FAD. ATP + FMN <=> Diphosphate + FAD (R00161, EC 2.7.7.2). Catalysed by FAD synthetase: Flad1 (102913792).
* 4-Hydroxybenzoate + all-trans-Polyprenyl diphosphate <=> 4-Hydroxy-3-polyprenylbenzoate. all-trans-Polyprenyl diphosphate + 4-Hydroxybenzoate <=> 4-Hydroxy-3-polyprenylbenzoate + Diphosphate (R05000, EC 2.5.1.39). Catalysed by 4-hydroxybenzoate polyprenyltransferase: Coq2 (102927290).
* 2-Methoxy-6-all-trans-polyprenyl-1,4-benzoquinol <=> 5-Methoxy-2-methyl-3-(all-trans-polyprenyl)benzene-1,4-diol. S-Adenosyl-L-methionine + 2-Methoxy-6-all-trans-polyprenyl-1,4-benzoquinol <=> S-Adenosyl-L-homocysteine + 5-Methoxy-2-methyl-3-(all-trans-polyprenyl)benzene-1,4-diol (R09737, EC 2.1.1.201). Catalysed by 2-methoxy-6-polyprenyl-1,4-benzoquinol methylase: Coq5 (102910109).
* D-Mannose 6-phosphate <=> D-Mannose 1-phosphate (R01818, EC 5.4.2.8). Catalysed by phosphomannomutase: Pmm1 (102907230), Pmm2 (102915209).
* D-Mannose 1-phosphate <=> GDP-mannose. GTP + D-Mannose 1-phosphate <=> Diphosphate + GDP-mannose (R00885, EC 2.7.7.13). Catalysed by mannose-1-phosphate guanylyltransferase: Gmppb (102924540), Gmppa (102924588).
* L-Methionine <=> S-Adenosyl-L-methionine. Orthophosphate + Diphosphate + S-Adenosyl-L-methionine <=> ATP + L-Methionine + H2O (R00177, EC 2.5.1.6). Catalysed by S-adenosylmethionine synthetase: Mat2a (102911369), Mat2b (102916449), Mat1a (102916710).
* L-Tryptophan <=> Tryptamine. L-Tryptophan <=> Tryptamine + CO2 (R00685, EC 4.1.1.105, 4.1.1.28). Catalysed by aromatic-L-amino-acid/L-tryptophan decarboxylase: Ddc (102915114).
* L-Aspartate <=> beta-Alanine. L-Aspartate <=> beta-Alanine + CO2 (R00489, EC 4.1.1.15). Catalysed by glutamate decarboxylase: Gad2 (102921469), Gad1 (102926878).
* dTDP-glucose <=> dTDP-4-oxo-6-deoxy-D-glucose. dTDP-glucose <=> dTDP-4-oxo-6-deoxy-D-glucose + H2O (R06513, EC 4.2.1.46). Catalysed by dTDP-glucose 4,6-dehydratase: Tgds (102924751).
* Phenylpyruvate <=> L-Phenylalanine. L-Phenylalanine + 2-Oxoglutarate <=> Phenylpyruvate + L-Glutamate (R00694, EC 2.6.1.1, 2.6.1.5). Catalysed by tyrosine aminotransferase: Tat (102908098); aspartate aminotransferase, cytoplasmic: Got1 (102908390), Got1l1 (102925857); aspartate aminotransferase, mitochondrial: Got2 (102907019).
* 24-Methylenecholesterol <=> 24-epi-Campesterol. 24-Methylenecholesterol + NADPH + H+ <=> 24-epi-Campesterol + NADP+ (R11096, EC 1.3.1.-). Catalysed by Delta24-sterol reductase: Dhcr24.
* trans,trans-Farnesyl diphosphate <=> ditrans,polycis-Polyprenyl diphosphate. trans,trans-Farnesyl diphosphate + n Isopentenyl diphosphate <=> ditrans,polycis-Polyprenyl diphosphate + n Diphosphate (R05556, EC 2.5.1.87). Catalysed by ditrans,polycis-polyprenyl diphosphate synthase: Dhdds (102909566); dehydrodolichyl diphosphate syntase complex subunit NUS1: Nus1 (102921216).
* trans,trans-Farnesyl diphosphate <=> all-trans-Decaprenyl diphosphate. trans,trans-Farnesyl diphosphate + 7 Isopentenyl diphosphate <=> all-trans-Decaprenyl diphosphate + 7 Diphosphate (R09249, EC 2.5.1.91). Catalysed by decaprenyl-diphosphate synthase subunit 2: Pdss2 (102918585).
* trans,trans-Farnesyl diphosphate <=> S-Farnesyl protein. trans,trans-Farnesyl diphosphate + Protein-cysteine <=> S-Farnesyl protein + Diphosphate (R09844, EC 2.5.1.58). Catalysed by protein farnesyltransferase subunit beta: Fntb (102920067); protein farnesyltransferase/geranylgeranyltransferase type-1 subunit alpha: Fnta (102921550).
* S-Farnesyl protein <=> Protein C-terminal S-farnesyl-L-cysteine. S-Farnesyl protein + H2O <=> Protein C-terminal S-farnesyl-L-cysteine + Peptide (R09845, EC 3.4.24.84). Catalysed by STE24 endopeptidase: Zmpste24 (102904324); intramembrane prenyl-peptidase: Rce1 (102916090).
* Protein C-terminal S-farnesyl-L-cysteine <=> Protein C-terminal S-farnesyl-L-cysteine methyl ester. S-Adenosyl-L-methionine + Protein C-terminal S-farnesyl-L-cysteine <=> S-Adenosyl-L-homocysteine + Protein C-terminal S-farnesyl-L-cysteine methyl ester (R04496, EC 2.1.1.100). Catalysed by protein-S-isoprenylcysteine O-methyltransferase: Icmt (102902966).
* Farnesylcysteine <=> 2-trans,6-trans-Farnesal. Farnesylcysteine + Oxygen + H2O <=> 2-trans,6-trans-Farnesal + L-Cysteine + Hydrogen peroxide (R09562, EC 1.8.3.5, 1.8.3.6). Catalysed by prenylcysteine oxidase / farnesylcysteine lyase: Pcyox1 (102921773).
* Lanosterol <=> 4,4-Dimethyl-5alpha-cholesta-8,14,24-trien-3beta-ol. Lanosterol + 6 Reduced ferredoxin + 6 H+ + 3 Oxygen <=> 4,4-Dimethyl-5alpha-cholesta-8,14,24-trien-3beta-ol + Formate + 6 Oxidized ferredoxin + 4 H2O (R12323, EC 1.14.15.36). Catalysed by sterol 14alpha-demethylase: Cyp51a1.
* Zymosterol <=> 5alpha-Cholest-8-en-3beta-ol. Zymosterol + NADPH + H+ <=> 5alpha-Cholest-8-en-3beta-ol + NADP+ (R07498, EC 1.3.1.72). Catalysed by Delta24-sterol reductase: Dhcr24.
* Acetyl-CoA + Oxaloacetate <=> Citrate. ATP + Citrate + CoA <=> ADP + Orthophosphate + Acetyl-CoA + Oxaloacetate (R00352, EC 2.3.3.8). Catalysed by ATP citrate (pro-S)-lyase: Acly (102923050).
* Acetyl-CoA <=> Malonyl-CoA. ATP + Acetyl-CoA + HCO3- <=> ADP + Orthophosphate + Malonyl-CoA (R00742, EC 6.4.1.2). Catalysed by acetyl-CoA carboxylase / biotin carboxylase 2: Acacb (102908300); acetyl-CoA carboxylase / biotin carboxylase 1: Acaca (102914038).
* Acetaldehyde <=> Acetate. Acetaldehyde + NAD+ + H2O <=> Acetate + NADH + H+ (R00710, EC 1.2.1.3). Catalysed by aldehyde dehydrogenase (NAD+): Aldh3a2 (102908721), Aldh2 (102922105), Aldh1b1 (102924712); aldehyde dehydrogenase family 9 member A1: Aldh9a1 (102913414); aldehyde dehydrogenase family 7 member A1: Aldh7a1 (102923309).
* Acetate <=> Acetyl-CoA. ATP + Acetate + CoA <=> AMP + Diphosphate + Acetyl-CoA (R00235, EC 6.2.1.1). Catalysed by acetyl-CoA synthetase: Acss1 (102907864), Acss2 (102915498).
* Propanoyl-CoA + Acetyl-CoA <=> 2-Methylacetoacetyl-CoA. Propanoyl-CoA + Acetyl-CoA <=> CoA + 2-Methylacetoacetyl-CoA (R00927, EC 2.3.1.16). Catalysed by acetyl-CoA acyltransferase 2: Acaa2; acetyl-CoA acyltransferase: Hadhb; acetyl-CoA acyltransferase 1: 102920646.
* cis-beta-D-Glucosyl-2-hydroxycinnamate <=> cis-2-Hydroxycinnamate. cis-beta-D-Glucosyl-2-hydroxycinnamate + H2O <=> cis-2-Hydroxycinnamate + D-Glucose (R04998, EC 3.2.1.21). Catalysed by beta-glucosidase: 102928098.
* Very-long-chain acyl-CoA + Malonyl-CoA <=> Very-long-chain 3-oxoacyl-CoA. Very-long-chain acyl-CoA + Malonyl-CoA <=> Very-long-chain 3-oxoacyl-CoA + CO2 + CoA (R10825, EC 2.3.1.199). Catalysed by elongation of very long chain fatty acids protein 6: Elovl6 (102911031); elongation of very long chain fatty acids protein 5: Elovl5 (102904914); elongation of very long chain fatty acids protein 4: Elovl4 (102909723); elongation of very long chain fatty acids protein 7: Elovl7 (102920289).
* 4-Hydroxybenzoate + all-trans-Nonaprenyl diphosphate <=> 3-Nonaprenyl-4-hydroxybenzoate. all-trans-Nonaprenyl diphosphate + 4-Hydroxybenzoate <=> Diphosphate + 3-Nonaprenyl-4-hydroxybenzoate (R07273, EC 2.5.1.39). Catalysed by 4-hydroxybenzoate polyprenyltransferase: Coq2.
* (9Z,12Z,15Z)-Octadecatrienoic acid <=> Stearidonic acid. (9Z,12Z,15Z)-Octadecatrienoic acid + Reduced acceptor + Oxygen <=> Stearidonic acid + Acceptor + 2 H2O (R07861, EC 1.14.19.-). Catalysed by acyl-CoA 6-desaturase (Delta-6 desaturase): Fads2 (102927687).
* L-Aspartate <=> Oxaloacetate. L-Aspartate + 2-Oxoglutarate <=> Oxaloacetate + L-Glutamate (R00355, EC 2.6.1.1). Catalysed by aspartate aminotransferase, cytoplasmic: Got1, Got1l1; aspartate aminotransferase, mitochondrial: Got2.
* Pyruvate <=> Phosphoenolpyruvate. ATP + Pyruvate <=> ADP + Phosphoenolpyruvate (R00200, EC 2.7.1.40). Catalysed by pyruvate kinase: Pkm (102920583); pyruvate kinase isozymes R/L: Pklr (102922235).
* Pyruvate <=> Acetyl-CoA. Pyruvate + CoA + NAD+ <=> Acetyl-CoA + CO2 + NADH + H+ (R00209, EC 1.2.1.104). Catalysed by pyruvate dehydrogenase E1 component subunit alpha: Pdha2 (102910053), Pdha1 (102928779); pyruvate dehydrogenase E1 component subunit beta: Pdhb (102920787); dihydrolipoyl dehydrogenase: Dld; pyruvate dehydrogenase E2 component (dihydrolipoyllysine-residue acetyltransferase): Dlat (102907701).
* Oxaloacetate <=> Phosphoenolpyruvate. GTP + Oxaloacetate <=> GDP + Phosphoenolpyruvate + CO2 (R00431, EC 4.1.1.32). Catalysed by phosphoenolpyruvate carboxykinase (GTP): Pck1 (102928530).
* Oxaloacetate <=> Phosphoenolpyruvate. ITP + Oxaloacetate <=> IDP + Phosphoenolpyruvate + CO2 (R00726, EC 4.1.1.32). Catalysed by phosphoenolpyruvate carboxykinase (GTP): Pck1.
* Sinapyl alcohol <=> Syringyl lignin (R03919, EC 1.11.1.7). Catalysed by peroxiredoxin 6: Prdx6 (102911184).
* 3,4-Dihydroxy-L-phenylalanine <=> Dopamine. 3,4-Dihydroxy-L-phenylalanine <=> Dopamine + CO2 (R02080, EC 4.1.1.28). Catalysed by aromatic-L-amino-acid/L-tryptophan decarboxylase: Ddc.
* Dopamine <=> 3,4-Dihydroxyphenylacetaldehyde. Dopamine + H2O + Oxygen <=> 3,4-Dihydroxyphenylacetaldehyde + Ammonia + Hydrogen peroxide (R04300, EC 1.4.3.21, 1.4.3.4). Catalysed by monoamine oxidase: Maob (102906186); primary-amine oxidase: Aoc2 (102910821), Aoc3 (102911346).
* L-Tyrosine <=> 3-(4-Hydroxyphenyl)pyruvate. L-Tyrosine + H2O + Oxygen <=> 3-(4-Hydroxyphenyl)pyruvate + Ammonia + Hydrogen peroxide (R00729, EC 1.4.3.2). Catalysed by L-amino-acid oxidase: 102925807.
* L-Tyrosine <=> 3,4-Dihydroxy-L-phenylalanine. L-Tyrosine + Oxygen <=> 3,4-Dihydroxy-L-phenylalanine + H2O (R00731, EC 1.14.18.1). Catalysed by tyrosinase: Tyr (102911610).
* L-Tyrosine <=> 3-(4-Hydroxyphenyl)pyruvate. L-Tyrosine + 2-Oxoglutarate <=> 3-(4-Hydroxyphenyl)pyruvate + L-Glutamate (R00734, EC 2.6.1.1, 2.6.1.5). Catalysed by tyrosine aminotransferase: Tat; aspartate aminotransferase, cytoplasmic: Got1, Got1l1; aspartate aminotransferase, mitochondrial: Got2.
* L-Tyrosine <=> Tyramine. L-Tyrosine <=> Tyramine + CO2 (R00736, EC 4.1.1.28). Catalysed by aromatic-L-amino-acid/L-tryptophan decarboxylase: Ddc.
* Tyramine <=> Dopamine. Tyramine + Oxygen + NADH + H+ <=> Dopamine + NAD+ + H2O (R02383, EC 1.14.18.1). Catalysed by tyrosinase: Tyr.
* L-Tyrosine <=> 3,4-Dihydroxy-L-phenylalanine. L-Tyrosine + Tetrahydrobiopterin + Oxygen <=> 3,4-Dihydroxy-L-phenylalanine + 4a-Hydroxytetrahydrobiopterin (R07212, EC 1.14.16.2). Catalysed by tyrosine 3-monooxygenase: Th (102928804).
* Coniferyl alcohol <=> Guaiacyl lignin (R02596, EC 1.11.1.7). Catalysed by peroxiredoxin 6: Prdx6.
* 4-Coumaryl alcohol <=> p-Hydroxyphenyl lignin (R04007, EC 1.11.1.7). Catalysed by peroxiredoxin 6: Prdx6.
* Dimethylallyl diphosphate <=> tRNA containing 6-isopentenyladenosine. Dimethylallyl diphosphate + tRNA adenine <=> Diphosphate + tRNA containing 6-isopentenyladenosine (R01122, EC 2.5.1.75). Catalysed by tRNA dimethylallyltransferase: Trit1 (102907775).
* Menaquinone <=> Menaquinol. Menaquinone + H+ + NADH <=> Menaquinol + NAD+ (R02964, EC 1.6.5.2). Catalysed by NAD(P)H dehydrogenase (quinone): Nqo1 (102914606).
* Menaquinol <=> 2,3-Epoxymenaquinone. 2,3-Epoxymenaquinone + Gla protein + H2O <=> Menaquinol + Gla protein precursor + CO2 + Oxygen (R09991, EC 4.1.1.90). Catalysed by vitamin K-dependent gamma-carboxylase: Ggcx (102908949).
* Menaquinone <=> 2,3-Epoxymenaquinone. 2,3-Epoxymenaquinone + Dithiothreitol <=> Menaquinone + Oxidized dithiothreitol + H2O (R09992, EC 1.17.4.4). Catalysed by vitamin-K-epoxide reductase (warfarin-sensitive): Vkorc1l1 (102911037), Vkorc1 (102927002).
* Phylloquinol <=> Phylloquinone. Phylloquinone + NADH + H+ <=> Phylloquinol + NAD+ (R03816, EC 1.6.5.2). Catalysed by NAD(P)H dehydrogenase (quinone): Nqo1.
* Phylloquinone <=> Vitamin K1 epoxide. Phylloquinone + Oxidized dithiothreitol + H2O <=> Vitamin K1 epoxide + Dithiothreitol (R03511, EC 1.17.4.4). Catalysed by vitamin-K-epoxide reductase (warfarin-sensitive): Vkorc1l1, Vkorc1.
* Phylloquinol <=> Vitamin K1 epoxide. Gla protein + Vitamin K1 epoxide + H2O <=> Gla protein precursor + Phylloquinol + CO2 + Oxygen (R05144, EC 4.1.1.90). Catalysed by vitamin K-dependent gamma-carboxylase: Ggcx.
* L-Histidine <=> Histamine. L-Histidine <=> Histamine + CO2 (R01167, EC 4.1.1.22). Catalysed by histidine decarboxylase: Hdc (102917477).
* 2-Oxoglutarate <=> Succinyl-CoA. 2-Oxoglutarate + CoA + NAD+ <=> Succinyl-CoA + CO2 + NADH + H+ (R08549, EC 1.2.1.105). Catalysed by 2-oxoglutarate dehydrogenase E1 component: Ogdh (102903982), Ogdhl (102912547); dihydrolipoyl dehydrogenase: Dld; 2-oxoglutarate dehydrogenase E2 component (dihydrolipoamide succinyltransferase): Dlst (102921761).
* L-Glutamate <=> L-Glutamyl 5-phosphate. ATP + L-Glutamate <=> ADP + L-Glutamyl 5-phosphate (R00239, EC 2.7.2.11). Catalysed by delta-1-pyrroline-5-carboxylate synthetase: Aldh18a1 (102912695).
* L-Glutamate <=> N-Acetyl-L-glutamate. Acetyl-CoA + L-Glutamate <=> CoA + N-Acetyl-L-glutamate (R00259, EC 2.3.1.1). Catalysed by N-acetylglutamate synthase: Nags (102902842).
* Uroporphyrinogen I <=> Coproporphyrinogen I. Uroporphyrinogen I <=> Coproporphyrinogen I + 4 CO2 (R04972, EC 4.1.1.37). Catalysed by uroporphyrinogen decarboxylase: Urod.
* Coproporphyrinogen III <=> Coproporphyrin III. Coproporphyrinogen III + 3 Oxygen <=> Coproporphyrin III + 3 Hydrogen peroxide (R04178, EC 1.3.3.15). Catalysed by protoporphyrinogen/coproporphyrinogen III oxidase: Ppox.
* Heme <=> Biliverdin. Heme + 3 [Reduced NADPH---hemoprotein reductase] + 3 Oxygen <=> Biliverdin + CO + Fe2+ + 3 [Oxidized NADPH---hemoprotein reductase] + 3 H2O (R00311, EC 1.14.14.18). Catalysed by heme oxygenase 1: Hmox1 (102918646).
* Heme <=> Heme O. Heme + H2O + trans,trans-Farnesyl diphosphate <=> Heme O + Diphosphate (R07411, EC 2.5.1.141). Catalysed by heme o synthase: Cox10 (102919236).
* 3-Phospho-D-glycerate <=> 3-Phospho-D-glyceroyl phosphate. ATP + 3-Phospho-D-glycerate <=> ADP + 3-Phospho-D-glyceroyl phosphate (R01512, EC 2.7.2.3). Catalysed by phosphoglycerate kinase: Pgk1 (102903975), 121826328.
* L-Serine <=> Pyruvate. L-Serine <=> Pyruvate + Ammonia (R00220, EC 4.3.1.17, 4.3.1.19). Catalysed by L-serine/L-threonine ammonia-lyase: Sds (102903753), Sdsl (102904389).
* L-Serine <=> O-Phospho-L-serine. O-Phospho-L-serine + H2O <=> L-Serine + Orthophosphate (R00582, EC 3.1.3.3). Catalysed by phosphoserine phosphatase: Psph (102913342).
* O-Phospho-L-serine <=> 3-Phosphonooxypyruvate. O-Phospho-L-serine + 2-Oxoglutarate <=> 3-Phosphonooxypyruvate + L-Glutamate (R04173, EC 2.6.1.52). Catalysed by phosphoserine aminotransferase: Psat1 (102908812).
* L-Serine <=> L-Cysteine. L-Serine + Hydrogen sulfide <=> L-Cysteine + H2O (R00891, EC 4.2.1.22). Catalysed by cystathionine beta-synthase: Cbs (102905521).
* L-Serine <=> L-Cystathionine. L-Serine + L-Homocysteine <=> L-Cystathionine + H2O (R01290, EC 4.2.1.22). Catalysed by cystathionine beta-synthase: Cbs.
* L-Cystathionine <=> L-Homocysteine. L-Cystathionine + H2O <=> L-Homocysteine + Ammonia + Pyruvate (R01286, EC 4.4.1.13). Catalysed by kynurenine---oxoglutarate transaminase / cysteine-S-conjugate beta-lyase / glutamine---phenylpyruvate transaminase: Kyat3 (102903530), Kyat1 (102912783).
* L-Homocysteine <=> L-Methionine. 5-Methyltetrahydrofolate + L-Homocysteine <=> Tetrahydrofolate + L-Methionine (R00946, EC 2.1.1.13). Catalysed by 5-methyltetrahydrofolate--homocysteine methyltransferase: Mtr (102921249).
* 2-Oxo-5-methylthiopentanoic acid <=> Homomethionine. 2-Oxo-5-methylthiopentanoic acid + L-Amino acid <=> Homomethionine + 2-Oxo acid (R08622, EC 2.6.1.-). Catalysed by branched-chain amino acid aminotransferase: Bcat1, Bcat2.
* L-Homocysteine <=> L-Methionine. Betaine + L-Homocysteine <=> N,N-Dimethylglycine + L-Methionine (R02821, EC 2.1.1.5). Catalysed by betaine-homocysteine S-methyltransferase: 102917145.
* L-Homocysteine <=> L-Methionine. S-Methyl-L-methionine + L-Homocysteine <=> 2 L-Methionine (R11063, EC 2.1.1.10). Catalysed by homocysteine S-methyltransferase: 102916093.
* D-Glycerate <=> 2-Phospho-D-glycerate. D-Glycerate + ATP <=> 2-Phospho-D-glycerate + ADP (R08572, EC 2.7.1.165). Catalysed by glycerate 2-kinase: Glyctk (102909454).
* 2-Phospho-D-glycerate <=> Phosphoenolpyruvate. 2-Phospho-D-glycerate <=> Phosphoenolpyruvate + H2O (R00658, EC 4.2.1.11). Catalysed by enolase 1/2/3: Eno3 (102907500), Eno2 (102923255); enolase 4: Eno4 (102918561).
* 2-Phospho-D-glycerate <=> 3-Phospho-D-glycerate (R01518, EC 5.4.2.11). Catalysed by 2,3-bisphosphoglycerate-dependent phosphoglycerate mutase: Pgam1 (102915716), Pgam2 (102925444); bisphosphoglycerate/phosphoglycerate mutase: Bpgm (102915612).
* Ammonia <=> L-Glutamine. L-Glutamine + H2O <=> L-Glutamate + Ammonia (R00256, EC 3.5.1.2, 6.3.5.5). Catalysed by glutaminase: Gls2 (102914977); carbamoyl-phosphate synthase / aspartate carbamoyltransferase / dihydroorotase: Cad.
* L-Proline <=> (S)-1-Pyrroline-5-carboxylate. L-Proline + NAD+ <=> (S)-1-Pyrroline-5-carboxylate + NADH + H+ (R01248, EC 1.5.1.2). Catalysed by pyrroline-5-carboxylate reductase: Pycr3 (102903844), Pycr2 (102904196), Pycr1 (102914061).
* L-Proline <=> (S)-1-Pyrroline-5-carboxylate. L-Proline + NADP+ <=> (S)-1-Pyrroline-5-carboxylate + NADPH + H+ (R01251, EC 1.5.1.2). Catalysed by pyrroline-5-carboxylate reductase: Pycr3, Pycr2, Pycr1.
* L-Proline <=> (S)-1-Pyrroline-5-carboxylate. L-Proline + Quinone <=> (S)-1-Pyrroline-5-carboxylate + Hydroquinone (R01253, EC 1.5.5.2). Catalysed by proline dehydrogenase: Prodh (102928673).
* ATP + Glycerol <=> ADP + sn-Glycerol 3-phosphate (R00847, EC 2.7.1.30). Catalysed by glycerol kinase: Gk2 (102903685), 102904987, Gk (102919421).
* ATP + Glycerone <=> ADP + Glycerone phosphate (R01011, EC 2.7.1.29). Catalysed by triose/dihydroxyacetone kinase / FAD-AMP lyase (cyclizing): Tkfc (102922835).
* ADP <=> ATP. ATP + H2O <=> ADP + Orthophosphate (R00086, EC 3.6.1.15, 3.6.1.5, 3.6.1.-). Catalysed by adenosinetriphosphatase: Entpd2 (102928825); apyrase: Entpd8 (102910996), Entpd3 (102912715); nucleoside-triphosphatase: Ntpcr (102905282).
* ATP + 1-Acylglycerol <=> ADP + 1-Acyl-sn-glycerol 3-phosphate (R02757, EC 2.7.1.94). Catalysed by acylglycerol kinase: Agk (102927207).
* Links 1-Acylglycerol and Glycerol. 1-Acylglycerol + H2O <=> Glycerol + Fatty acid (R01351, EC 3.1.1.23). Catalysed by acylglycerol lipase: Mgll (102925155); abhydrolase domain-containing protein 16A: Abhd16a (102924830).
* Links Glycerol and D-Glyceraldehyde. Glycerol + NAD+ <=> D-Glyceraldehyde + NADH + H+ (R01036, EC 1.1.1.21). Catalysed by aldehyde reductase: 102913851.
* Links D-Glyceraldehyde and D-Glycerate. D-Glyceraldehyde + NAD+ + H2O <=> D-Glycerate + NADH + H+ (R01752, EC 1.2.1.3). Catalysed by aldehyde dehydrogenase (NAD+): Aldh3a2, Aldh2, Aldh1b1; aldehyde dehydrogenase family 9 member A1: Aldh9a1; aldehyde dehydrogenase family 7 member A1: Aldh7a1.
* Links Glycerol and Triacylglycerol. Glycerol + Fatty acid <=> Triacylglycerol (R01350, EC 3.1.1.34). Catalysed by lipoprotein lipase: Lpl (102909319).
